Cardiolipin Biosynthesis CL(i-13:0/16:0/a-17:0/i-22:0) (SMP0686805)

Organism: Rattus norvegicus
Category: Metabolite Pathway / Metabolic
Propagated by homology from SMP0235529

Summary
Cardiolipin (CL) is an important component of the inner mitochondrial membrane where it constitutes about 20% of the total lipid composition. It is essential for the optimal function of numerous enzymes that are involved in mitochondrial energy metabolism (Wikipedia). Cardiolipin biosynthesis occurs mainly in the mitochondria, but there also exists an alternative synthesis route for CDP-diacylglycerol that takes place in the endoplasmic reticulum. This second route may supplement this pathway. All membrane-localized enzymes are coloured dark green in the image. First, dihydroxyacetone phosphate (or glycerone phosphate) from glycolysis is used by the cytosolic enzyme glycerol-3-phosphate dehydrogenase [NAD(+)] to synthesize sn-glycerol 3-phosphate. Second, the mitochondrial outer membrane enzyme glycerol-3-phosphate acyltransferase esterifies an acyl-group to the sn-1 position of sn-glycerol 3-phosphate to form 1-acyl-sn-glycerol 3-phosphate (lysophosphatidic acid or LPA). Third, the enzyme 1-acyl-sn-glycerol-3-phosphate acyltransferase converts LPA into phosphatidic acid (PA or 1,2-diacyl-sn-glycerol 3-phosphate) by esterifying an acyl-group to the sn-2 position of the glycerol backbone. PA is then transferred to the inner mitochondrial membrane to continue cardiolipin synthesis. Fourth, magnesium-dependent phosphatidate cytidylyltransferase catalyzes the conversion of PA into CDP-diacylglycerol. Fifth, CDP-diacylglycerol--glycerol-3-phosphate 3-phosphatidyltransferase synthesizes phosphatidylglycerophosphate (PGP). Sixth, phosphatidylglycerophosphatase and protein-tyrosine phosphatase dephosphorylates PGP to form phosphatidylglycerol (PG). Last, cardiolipin synthase catalyzes the synthesis of cardiolipin by transferring a phosphatidyl group from a second CDP-diacylglycerol to PG. It requires a divalent metal cation cofactor.

References
PMID 15057822, PMID 22673903, PMID 15489334, PMID 15632090